Organism: Bacteroides nordii CL02T12C05
Category: Metabolite Pathway / Metabolic
Propagated by homology from SMP0002055

Summary
This pathway demonstrate the biosynthesis of thiazole moiety in E.coli K-12 strain and Salmonella enterica serovar Typhimurium. L-Tyrosine is generated from tyrosine biosynthesis. With S-Adenosylmethionine and NADPH, L-Tyrosine can be catalyzed into four different small molecules: 4-methylcatechol, dehydroglycine, 5'-deoxyadenosine and L-methionine as well as NADP by dehydroglycine synthase (encoded by thiH gene). Meanwhile, 1-deoxyxylulose-5-phosphate synthase (encoded by dxs gene) catalyzes pyruvic acid and D-Glyceraldehyde 3-phosphate into 1-Deoxy-D-xylulose 5-phosphate. The final reaction of the pathway is facilitated by thiazole synthase (encoded by thiG and thiH), which require a thiocarboxy-[ThiS-Protein], 1-deoxy-D-xylulose 5-phosphate and 2-iminoacetate to form 2-((2R,5Z)-2-Carboxy-4-methylthiazol-5(2H)-ylidene)ethyl phosphate for Thiamin Diphosphate Biosynthesis, as well as a ThiS sulfur-carrier protein and water.

Pathway: Thiazole Biosynthesis I (SMP0470493)